scoGEM: D-sorbitol degradation I
Organism: Streptomyces coelicolor A3(2)
1 reaction.
The model file names no subsystems; reactions are grouped by the subsystem or pathway that their identifiers have in BiGG, VMH, KEGG or MetaCyc, so a group may be only a fragment of its pathway.

reaction | equation | compartment | EC | gene rule | PMID
fructose isomerase (spontaneous) | D-Fructose -> beta-D-fructofuranose | cytoplasm | - | - | -